# Cardiolipin Biosynthesis CL(18:2(9Z,12Z)/14:0/20:4(5Z,8Z,11Z,14Z)/18:2(9Z,12Z)) (SMP0216757)

Organism: Homo sapiens
Category: Metabolite Pathway / Metabolic

## Summary
Cardiolipin (CL) is an important component of the inner mitochondrial membrane where it constitutes about 20% of the total lipid composition. It is essential for the optimal function of numerous enzymes that are involved in mitochondrial energy metabolism (Wikipedia). Cardiolipin biosynthesis occurs mainly in the mitochondria, but there also exists an alternative synthesis route for CDP-diacylglycerol that takes place in the endoplasmic reticulum. This second route may supplement this pathway. All membrane-localized enzymes are coloured dark green in the image. First, dihydroxyacetone phosphate (or glycerone phosphate) from glycolysis is used by the cytosolic enzyme glycerol-3-phosphate dehydrogenase [NAD(+)] to synthesize sn-glycerol 3-phosphate. Second, the mitochondrial outer membrane enzyme glycerol-3-phosphate acyltransferase esterifies an acyl-group to the sn-1 position of sn-glycerol 3-phosphate to form 1-acyl-sn-glycerol 3-phosphate (lysophosphatidic acid or LPA). Third, the enzyme 1-acyl-sn-glycerol-3-phosphate acyltransferase converts LPA into phosphatidic acid (PA or 1,2-diacyl-sn-glycerol 3-phosphate) by esterifying an acyl-group to the sn-2 position of the glycerol backbone. PA is then transferred to the inner mitochondrial membrane to continue cardiolipin synthesis. Fourth, magnesium-dependent phosphatidate cytidylyltransferase catalyzes the conversion of PA into CDP-diacylglycerol. Fifth, CDP-diacylglycerol--glycerol-3-phosphate 3-phosphatidyltransferase synthesizes phosphatidylglycerophosphate (PGP). Sixth, phosphatidylglycerophosphatase and protein-tyrosine phosphatase dephosphorylates PGP to form phosphatidylglycerol (PG). Last, cardiolipin synthase catalyzes the synthesis of cardiolipin by transferring a phosphatidyl group from a second CDP-diacylglycerol to PG. It requires a divalent metal cation cofactor.

## References
PMID 16678169, PMID 21173190, PMID 22409430, PMID 16460752, PMID 24549054, PMID 7772607, PMID 14702039, PMID 17974005